adenosine nucleotides degradation II in an organism or community that the file does not name
Subsystem of output_orthofinder_from_UTI89 (PaulineGHG/aucomana), a genome-scale metabolic model of an organism or community that the file does not name. It holds 5 reactions and 6 genes.

1. UDP-sugar hydrolase (5'-nucleotidase) (AMP-DEPHOSPHORYLATION-RXN)
   AMP + H2O -> adenosine + phosphate  (cytosol)
   Genes: SF0425

2. adenosine deaminase (ADENODEAMIN-RXN)
   adenosine + H+ + H2O -> inosine + ammonium  (cytosol)
   Genes: SF1648

3. purine nucleoside phosphorylase (INOPHOSPHOR-RXN)
   inosine + phosphate <-> hypoxanthine + α-D-ribose-1-phosphate  (cytosol)
   Genes: SF4416

4. xanthine dehydrogenase iron-sulfur binding subunit (RXN-7682)
   hypoxanthine + NAD+ + H2O -> xanthine + NADH + H+  (cytosol)
   Genes: (SF2868) or (SF2869) or (SF2870)

5. xanthine dehydrogenase iron-sulfur binding subunit (RXN0-901)
   xanthine + H2O + NAD+ <-> urate + NADH + H+  (cytosol)
   Genes: (SF2868) or (SF2869) or (SF2870)